Gut microbiome atlas model msp_0110: Vitamin B6 metabolism
Organism: Bilophila wadsworthia (metagenomic species pangenome msp_0110)
6 reactions.
The model file names no subsystems; reactions are grouped by the subsystem or pathway that their identifiers have in BiGG, VMH, KEGG or MetaCyc, so a group may be only a fragment of its pathway.

reaction | equation | compartment | EC | gene rule | PMID
Pyridoxamine:pyruvate aminotransferase | Pyruvate + PM <=> L-Alanine + Pyridoxal | cytosol | 2.6.1.30 | - | -
ATP:pyridoxal 5'-phosphotransferase | ATP + Pyridoxal => ADP + Pyridoxal phosphate | cytosol | 2.7.1.35 | - | -
ATP:pyridoxal 5'-phosphotransferase | ATP + Pyridoxol => ADP + Pyridoxine phosphate | cytosol | 2.7.1.35 | - | -
ATP:pyridoxal 5'-phosphotransferase | ATP + PM => ADP + Pyridoxamine phosphate | cytosol | 2.7.1.35 | - | -
O-Phospho-4-hydroxy-L-threonine phospho-lyase (adding water) | H2O + 4-(Phosphonooxy)-threonine => Phosphate + H+ + 4-Hydroxy-L-threonine | cytosol | 4.2.3.1 | - | -
pyridoxine 5'-phosphate synthase | 1-deoxy-D-xylulose5-phosphate + 3-Amino-2-oxopropyl phosphate => 2 H2O + Phosphate + 2 H+ + Pyridoxine phosphate | cytosol | 2.6.99.2 | - | -